AGORA2 Bacillus cereus BAG4X12 1: Ubiquinone and other terpenoid-quinone biosynthesis
Organism: Bacillus cereus BAG4X12 1
26 reactions and 15 genes.

1. Chorismate pyruvate lyase, EC 4.1.3.40
   chorismate -> 4-hydroxybenzoate + Pyruvate  (cytosol)

2. Hydroxybenzoate octaprenyltransferase, EC 2.5.1.39
   4-hydroxybenzoate + all-trans-Octaprenyl diphosphate -> 3-Octaprenyl-4-hydroxybenzoate + Diphosphate  (cytosol)

3. Octaprenyl-hydroxybenzoate decarboxylase, EC 4.1.1.-
   3-Octaprenyl-4-hydroxybenzoate + H+ -> 2-Octaprenylphenol + CO2  (cytosol)

4. 2-Octaprenylphenol hydroxylase (anaerobic)
   2-Octaprenylphenol + 2 ATP + 3 H2O + NAD+ -> 2-Octaprenyl-6-hydroxyphenol + 2 ADP + 3 H+ + NADH + 2 phosphate  (cytosol)

5. 2-octaprenyl-6-hydroxyphenol methylase, EC 2.1.1.222, 2.1.1.64
   2-Octaprenyl-6-hydroxyphenol + S-Adenosyl-L-methionine -> 2-Octaprenyl-6-methoxyphenol + S-Adenosyl-L-homocysteine + H+  (cytosol)
   Genes: WP_000444386.1 or IE9_RS05285

6. 2-octaprenyl-6-methoxyphenol hydroxylase (anaerobic), EC 1.14.13.-
   2-Octaprenyl-6-methoxyphenol + 2 ATP + 3 H2O + NAD+ -> 2-Octaprenyl-6-methoxy-1,4-benzoquinol + 2 ADP + 3 H+ + NADH + 2 phosphate  (cytosol)

7. 2-Octaprenyl-6-methoxy-benzoquinol methylase, EC 2.1.1.201
   2-Octaprenyl-6-methoxy-1,4-benzoquinol + S-Adenosyl-L-methionine -> 2-Octaprenyl-3-methyl-6-methoxy- 1,4-benzoquinol + S-Adenosyl-L-homocysteine + H+  (cytosol)

8. 2-Octaprenyl-3-methyl-6-methoxy-1,4-benzoquinol hydroxylase (anaerobic), EC 1.14.13.-
   2-Octaprenyl-3-methyl-6-methoxy- 1,4-benzoquinol + 2 ATP + 3 H2O + NAD+ -> 2-Octaprenyl-3-methyl-5-hydroxy-6-methoxy-1,4-benzoquinol + 2 ADP + 3 H+ + NADH + 2 phosphate  (cytosol)

9. 3-Dimethylubiquinonol 3-methyltransferase, EC 2.1.1.64
   2-Octaprenyl-3-methyl-5-hydroxy-6-methoxy-1,4-benzoquinol + S-Adenosyl-L-methionine -> S-Adenosyl-L-homocysteine + H+ + Ubiquinol-8  (cytosol)

10. S-adenosylmethione,2-demthylmenaquinone methyltransferase (menaquinone 7)
   S-Adenosyl-L-homocysteine + Menaquinol 7 + NADP+ -> 2-Demethylmenaquinone 7 + S-Adenosyl-L-methionine + NADPH  (cytosol)

11. 1,4-dihydroxy-2-naphthoate polyprenyltransferase, EC 2.5.1.74
   2-Demethylmenaquinone 7 + CO2 + NADH + Diphosphate -> 1,4-Dihydroxy-2-naphthoate + all-trans-Heptaprenyl diphosphate + NAD+  (cytosol)

12. 1,4-dihydroxy-2-naphthoate octaprenyltransferase (EC 2.5.1.74)
   1,4-Dihydroxy-2-naphthoate + Phytyl diphosphate <-> CO2 + Demethylphylloquinone + H+ + Diphosphate  (cytosol)
   Genes: WP_000425740.1

13. 2-heptaprenyl-1,4-naphthoquinone methyltransferase (EC 2.1.1.163), EC 2.1.1.-
   S-Adenosyl-L-methionine + Demethylphylloquinone <-> S-Adenosyl-L-homocysteine + H+ + phylloquinone  (cytosol)
   Genes: IE9_RS02300 or (WP_000444386.1 or IE9_RS05285)

14. 1,4-dihydroxy-2-naphthoate octaprenyltransferase
   1,4-Dihydroxy-2-naphthoate + all-trans-Octaprenyl diphosphate -> 2-Demethylmenaquinone 8 + CO2 + H+ + Diphosphate  (cytosol)
   Genes: 1053186.3.4546.peg

15. S-adenosylmethione:2-demthylmenaquinone methyltransferase (menaquinone 8)
   2-Demethylmenaquinone 8 + S-Adenosyl-L-methionine -> S-Adenosyl-L-homocysteine + H+ + Menaquinone 8  (cytosol)
   Genes: IE9_RS02300

16. 1,4-dihydroxy-2-naphthoate octaprenyltransferase, EC 2.5.1.74
   1,4-Dihydroxy-2-naphthoate + H+ + all-trans-Octaprenyl diphosphate -> 2-Demethylmenaquinol 8 + CO2 + Diphosphate  (cytosol)
   Genes: WP_000425740.1

17. S-adenosylmethione:2-demthylmenaquinole methyltransferase (menaquinone 8), EC 2.1.1.163
   2-Demethylmenaquinol 8 + S-Adenosyl-L-methionine -> S-Adenosyl-L-homocysteine + H+ + Menaquinol 8  (cytosol)

18. 2 succinyl 6 hydroxy 2 4 cyclohexadiene 1 carboxylate synthase, EC 4.2.99.20, 2.2.1.9
   2-Oxoglutarate + H+ + Isochorismate <-> 2-Succinyl-6-hydroxy-2,4-cyclohexadiene-1-carboxylate + CO2 + Pyruvate  (cytosol)

19. O-succinylbenzoate-CoA synthase, EC 4.2.1.-
   2-Succinyl-6-hydroxy-2,4-cyclohexadiene-1-carboxylate -> H2O + o-Succinylbenzoate  (cytosol)
   Genes: 1053186.3.4540.peg

20. o-succinylbenzoate-CoA ligase, EC 6.2.1.26
   ATP + CoA + o-Succinylbenzoate -> AMP + Diphosphate + O-Succinylbenzoyl-CoA  (cytosol)
   Genes: 1053186.3.4541.peg

21. 1,4-dihydroxy-2-naphthoyl-CoA synthase
   H+ + O-Succinylbenzoyl-CoA -> 1,4-Dihydroxy-2-naphthoyl-CoA + H2O  (cytosol)
   Genes: IE9_RS22930 or (IE9_RS11265 or WP_000775433.1)

22. 1,4-dihydroxy-2-naphthoyl-CoA hydrolase
   1,4-Dihydroxy-2-naphthoyl-CoA + H2O -> CoA + 1,4-Dihydroxy-2-naphthoate + H+  (cytosol)
   Genes: 1053186.3.4581.peg

23. naphthoate synthase, EC 4.1.3.36
   O-Succinylbenzoyl-CoA -> CoA + 1,4-Dihydroxy-2-naphthoate  (cytosol)
   Genes: 1053186.3.4542.peg

24. isochorismate synthase, EC 5.4.99.6
   chorismate <-> Isochorismate  (cytosol)
   Genes: 1053186.3.4545.peg

25. 2-succinyl-5-enolpyruvyl-6-hydroxy-3-cyclohexene-1-carboxylic-acid synthase, EC 2.2.1.9
   2-Oxoglutarate + H+ + Isochorismate -> 2-Succinyl-5-enolpyruvyl-6-hydroxy-3-cyclohexene-1-carboxylate + CO2  (cytosol)
   Genes: 1053186.3.4544.peg

26. 2-succinyl-6-hydroxy-2,4-cyclohexadiene-1-carboxylate synthase, EC 4.2.99.20
   2-Succinyl-5-enolpyruvyl-6-hydroxy-3-cyclohexene-1-carboxylate -> 2-Succinyl-6-hydroxy-2,4-cyclohexadiene-1-carboxylate + Pyruvate  (cytosol)
   Genes: 1053186.3.4543.peg

Genes: IE9_RS02300, WP_000425740.1, 1053186.3.4546.peg, IE9_RS22930, IE9_RS11265, WP_000775433.1, 1053186.3.4545.peg, 1053186.3.4581.peg, 1053186.3.4542.peg, WP_000444386.1, IE9_RS05285, 1053186.3.4544.peg, 1053186.3.4543.peg, 1053186.3.4541.peg, 1053186.3.4540.peg